One subsystem of model_red (coltonlloyd/OptAux), a genome-scale metabolic model of Escherichia coli str. K-12 substr. MG1655: 9 reactions and 22 genes.

- Acetate + ATP <-> Acetyl phosphate + ADP in the cytosol. Acetate kinase (EC 2.7.2.1, 2.7.2.15), encoded by tdcD [b3115] or ackA [b2296] or purT [b1849].
- Phosphate + Acetyl-CoA <-> Acetyl phosphate + CoA in the cytosol. Phosphotransacetylase (EC 2.3.1.8), encoded by pta [b2297] or eutD [b2458].
- ATP + CoA + Acetate -> Diphosphate + AMP + Acetyl-CoA in the cytosol. Acetyl-CoA synthetase (EC 6.2.1.1), encoded by acs [b4069].
- Acetaldehyde + CoA + NAD+ <-> Acetyl-CoA + H+ + NADH in the cytosol. Acetaldehyde dehydrogenase (acetylating) (EC 1.2.1.10), encoded by mhpF [b0351] or adhE [b1241].
- 2 Flavodoxin semi oxidized + Pyruvate + CoA <-> 2 Flavodoxin reduced + H+ + Acetyl-CoA + CO2 in the cytosol. Pyruvate synthase, encoded by (fldA [b0684] and ydbK [b1378]) or (fldB [b2895] and ydbK [b1378]).
- NAD+ + Ethanol <-> Acetaldehyde + NADH + H+ in the cytosol. Alcohol dehydrogenase (ethanol) (EC 1.1.1.1, 1.1.1.71), encoded by adhP [b1478] or adhE [b1241] or frmA [b0356].
- D-Lactate + NAD+ <-> Pyruvate + NADH + H+ in the cytosol. D-lactate dehydrogenase (EC 1.1.1.28), encoded by dld [b2133] or ldhA [b1380].
- Pyruvate + CoA -> Formate + Acetyl-CoA in the cytosol. Pyruvate formate lyase (EC 2.3.1.54), encoded by (pflA [b0902] and pflB [b0903]) or (pflA [b0902] and tdcE [b3114]) or (pflD [b3951] and pflC [b3952]) or ((pflA [b0902] and pflB [b0903]) and grcA [b2579]).
- H+ + Oxaloacetate -> Pyruvate + CO2 in the cytosol. Oxaloacetate decarboxylase (EC 1.1.1.38, 1.1.1.40, 4.1.1.3), encoded by eda [b1850].

Genes: mhpF, adhE, tdcD, ackA, purT, acs, adhP, frmA, dld, ldhA, eda, pflA, pflB, tdcE, pflD, pflC, grcA, fldA, ydbK, fldB, pta, eutD

Subsystem: Pyruvate Metabolism